AGORA2 Salmonella enterica subsp enterica serovar Montevideo str 531954, a genome-scale metabolic model of Salmonella enterica subsp enterica serovar Montevideo str 531954: subsystems with one or two reactions

Chlorocyclohexane and chlorobenzene degradation
1. 2-chloro-2,5-dihydro-5-oxofuran-2-acetate lyase (decyclizing)
   2-Chloro-cis,cis-muconate + H+ <-> Hydrochloric Acid + trans-4-Carboxymethylenebut-2-en-4-olide  (cytosol)
   Genes: WP_001129708.1
2. (2R)-2-chloro-2,5-dihydro-5-oxofuran-2-acetate lyase (ring-opening)
   2-Chloro-2,5-dihydro-5-oxofuran-2-acetate <-> 3-Chloro-cis,cis-muconate + H+  (cytosol)
   Genes: WP_001129708.1

Carbon fixation pathways in prokaryotes
1. 3-Hydroxypropionyl-CoA hydro-lyase
   3-hydroxypropanoyl-CoA(4-) <-> H2O + acryloyl-CoA(4-)  (cytosol)
   Genes: (SEEM954_RS38860 or SEEM954_RS25725) or (SEEM954_RS36570 or WP_001069118.1)

alpha-Linolenic acid metabolism
1. 8-[(1R,2R)-3-oxo-2-{(Z)-pent-2-enyl}cyclopentyl]octanoate:NADP+ 4-oxidoreductase
   8-[(1R,2R)-3-Oxo-2-{(Z)-pent-2-enyl}cyclopentyl]octanoate + NADP+ <-> 9(S),13(S)-12-Oxo-PDA + H+ + NADPH  (cytosol)
   Genes: WP_000814357.1

Glycine, serine and threonine metabolism
1. 2-Aminobut-2-enoate aminohydrolase (spontaneous)
   2-Aminobut-2-enoate + H2O <-> 2-Oxobutanoate + Ammonium  (cytosol)
   Genes: SEEM954_RS36890

Phosphonate and phosphinate metabolism
1. 2 aminoethylphosphonate pyruvate transaminase, EC 2.6.1.37
   (2-Aminoethyl)phosphonate + Pyruvate -> L-alanine + Phosphonoacetaldehyde  (cytosol)
   Genes: SEEM954_RS28995

Atrazine degradation
1. biuret amidohydrolase
   Biuret + H2O <-> Allophanate + Ammonium  (cytosol)
   Genes: SEEM954_RS23095 or WP_000114987.1
2. Biuret amidohydrolase
   Biuret + H2O + H+ <-> CO2 + Ammonium + Urea  (cytosol)
   Genes: WP_000114987.1 or SEEM954_RS23095

Transport, extracellular
1. Benzamide diffusion extracellular to periplasm
   Benzamide [extracellular space] <-> Benzamide [periplasm]

Benzoate degradation
1. 1,2-dihydrodihydroxybenzoate dehydrogenase, EC 1.3.1.25
   cis-1,2-dihydroxycyclohexa-3,5-diene-1-carboxylate + NAD+ -> Catechol + CO2 + H+ + NADH  (cytosol)
   Genes: WP_000135728.1
2. 4-Carboxy-2-hydroxymuconate semialdehyde Hydrolase
   4-Carboxy-2-hydroxymuconate semialdehyde + H2O <-> 4-Carboxy-2-oxo-4-pentenoate + Formate + H+  (cytosol)
   Genes: SEEM954_RS37230

C5-branched dibasic acid metabolism
1. (3S)-citryl-CoA oxaloacetate-lyase (acetyl-CoA-forming)
   (3S)-Citryl-CoA <-> Acetyl-CoA + H+ + Oxaloacetate  (cytosol)
   Genes: WP_000280842.1 or SEEM954_RS32175

Oxidative phosphorylation
1. Cytochrome c peroxidase, EC 1.11.1.5
   2 Ferrocytochrome C + Hydrogen peroxide + 2 H+ -> 2 Ferricytochrome c + 2 H2O  (cytosol)
   Genes: WP_000724469.1
2. Inorganic Diphosphatase, EC 3.6.1.1
   H2O + Diphosphate -> H+ + 2 phosphate  (cytosol)
   Genes: (SEEM954_RS27825 or WP_000055079.1) or WP_001231950.1

Biosynthesis of siderophore group nonribosomal peptides
1. isochorismatase, EC 3.3.2.1
   H2O + Isochorismate -> 2,3-Dihydro-2,3-dihydroxybenzoate + Pyruvate  (cytosol)
   Genes: SEEM954_RS29885 or WP_001007166.1
2. 2,3-dihydro-2,3-dihydroxybenzoate dehydrogenase, EC 1.3.1.28
   2,3-Dihydro-2,3-dihydroxybenzoate + NAD+ <-> 2,3-Dihydroxybenzoate + H+ + NADH  (cytosol)
   Genes: SEEM954_RS29890

Nicotine degradation
1. 2,6-dihydroxypseudooxynicotine hydrolase
   2,6-Dihydroxypseudooxynicotine + H2O <-> 2,6-Dihydroxypyridine + 4-Methylaminobutyrate + H+  (cytosol)
   Genes: SEEM954_RS37230
2. 2,3-Dimethylmalate pyruvate-lyase
   2,3-Dimethylmalate <-> Propionate + Pyruvate  (cytosol)
   Genes: WP_000640013.1

Primary amine metabolism
1. NADH:trimethylamine-N-oxide oxidoreductase, irreversible
   FAD + H2O + trimethylamine -> FADH2 + H+ + Trimethylamine N-oxide  (cytosol)
   Genes: SEEM954_RS25000
2. NADH:trimethylamine-N-oxide oxidorductase, irreversible
   2 H+ + NADH + Trimethylamine N-oxide -> H2O + NAD+ + trimethylamine  (cytosol)
   Genes: SEEM954_RS25000

tRNA Charging
1. glutamyl-tRNA reductase, EC 1.2.1.70
   L-Glutamyl-tRNA(Glu) + H+ + NADPH -> L-Glutamate 1-semialdehyde + NADP+ + tRNA (Glu)  (cytosol)
   Genes: SEEM954_RS35110 or WP_000173208.1
2. Glutamyl-tRNA synthetase, EC 6.1.1.17
   ATP + L-glutamate + tRNA (Glu) -> AMP + L-Glutamyl-tRNA(Glu) + Diphosphate  (cytosol)
   Genes: SEEM954_RS39000

Tetrahydrobiopterin metabolism
1. GTP Cyclohydrolase I, EC 3.5.4.16
   GTP + H2O -> 7,8-dihydroneopterin 3-triphosphate(4-) + Formate + H+  (cytosol)
   Genes: 745022.3.3377_1.peg

Inorganic ion metabolism
1. Hg:NADP+ oxidoreductase
   Mercury + NADP+ <-> H+ + Hg2+ + NADPH  (cytosol)
   Genes: SEEM954_RS37355

Arachidonic acid metabolism
1. Glutathione Peroxidase, EC 1.11.1.9
   5(S)-HPETE(1-) + 2 Reduced glutathione -> 5(S)-HETE + Oxidized glutathione + H2O  (cytosol)
   Genes: SEEM954_RS32960 or WP_001181570.1

Histone phosphorylation
1. [Protein]-L-serine epimerase
   Protein serine <-> [Protein]-D-serine  (cytosol)
   Genes: SEEM954_RS26375 or WP_000201804.1
2. ATP:protein-L-histidine N(pi)-phosphotransferase
   ATP + Protein histidine -> ADP + H+ + Protein N-pros-phosphohistidine  (cytosol)
   Genes: SEEM954_RS22320 or WP_000095689.1 or SEEM954_RS38620 or WP_000120646.1

Limonene and pinene degradation
1. cis-2-Methyl-5-isopropylhexa-2,5-dienal dehydrogenase
   cis-2-Methyl-5-isopropylhexa-2,5-dienal + H2O + NAD+ <-> cis-2-Methyl-5-isopropylhexa-2,5-dienoic acid + 2 H+ + NADH  (cytosol)
   Genes: WP_000799940.1 or WP_001289142.1 or SEEM954_RS23700
2. trans-2-Methyl-5-isopropylhexa-2,5-dienal dehydrogenase
   H2O + NAD+ + trans-2-Methyl-5-isopropylhexa-2,5-dienal <-> 2 H+ + NADH + trans-2-Methyl-5-isopropylhexa-2,5-dienoic acid  (cytosol)
   Genes: SEEM954_RS23700 or WP_001289142.1 or WP_000799940.1

Alkaloid synthesis
1. N-Methylputrescine:Oxygen Oxidoreductase (Deaminating), EC 1.4.3.6
   N-methylputrescinium(2+) + O2 -> 1-methylpyrrolinium + Hydrogen peroxide + Ammonium  (cytosol)
   Genes: WP_001094307.1

Naphthalene degradation
1. Spore photoproduct lyase (EC 4.1.99.-)
   2-Methylnaphthalene + Fumarate -> Naphthyl-2-methyl-succinic acid  (cytosol)
   Genes: WP_001076978.1
2. Acetyl-CoA:acetoacetyl-CoA transferase, alpha subunit (EC 2.8.3.8), EC 2.8.3.-
   Naphthyl-2-methyl-succinic acid + Succinyl-CoA <-> Naphthyl-2-methyl-succinyl-CoA + Succinate  (cytosol)
   Genes: SEEM954_RS33040 and SEEM954_RS33040

D-Arginine and D-ornithine metabolism
1. Ornithine racemase
   Ornithine <-> D-ornithinium(1+)  (cytosol)
   Genes: SEEM954_RS25725 or SEEM954_RS38860

Oxalate metabolism
1. Oxalate:CoA ligase (AMP-forming), EC 6.2.1.8
   ATP + CoA + H+ + oxalate(2-) <-> AMP + oxalyl-CoA + Diphosphate  (cytosol)
   Genes: SEEM954_RS37260 or WP_000153654.1

Cyanoamino acid metabolism
1. (Z)-phenylacetaldehyde-oxime hydro-lyase
   (Z)-Phenylacetaldehyde oxime <-> Benzyl cyanide + H2O  (cytosol)
   Genes: SEEM954_RS26885 or SEEM954_RS35250

Aminophosphonate metabolism
1. phosphonoacetaldehyde hydrolase, EC 3.11.1.1
   H2O + Phosphonoacetaldehyde -> Acetaldehyde + phosphate  (cytosol)
   Genes: WP_001530701.1 or SEEM954_RS29000

CoA catabolism
1. (R)-Pantetheine Amidohydrolase, EC 3.5.1.92
   H2O + pantetheine -> cysteaminium + (R)-Pantothenate  (cytosol)
   Genes: WP_000368447.1 or SEEM954_RS32805
2. ATP:Pantothenate 4-Phosphotransferase, EC 2.7.1.33
   N-[(R)-pantothenoyl]-L-cysteinate + ATP <-> N-((R)-4-Phosphopantothenoyl)-L-cysteine + ADP + H+  (cytosol)
   Genes: SEEM954_RS26470

Lipoate metabolism
1. RE1944, EC 2.3.1.65
   ATP + Lipoate <-> lipoyl-AMP(1-) + Diphosphate  (cytosol)
   Genes: SEEM954_RS28425 or SEEM954_RS28420

Phosphatidylinositol phosphate metabolism
1. RE3270C
   H2O + 1-phosphatidyl-1D-myo-inositol 3-phosphate(3-) <-> 1-phosphatidyl-1D-myo-inositol(1-) + phosphate  (cytosol)
   Genes: WP_000106857.1

Carbon fixation in photosynthetic organisms
1. Sedoheptulose 1,7-bisphosphate 1-phosphohydrolase
   H2O + Sedoheptulose 1,7-bisphosphate -> phosphate + Sedoheptulose 7-phosphate  (cytosol)
   Genes: SEEM954_RS37585

Isoquinoline alkaloid biosynthesis
1. S-Adenosyl-L-methionine:unsaturated-phospholipid methyltransferase
   S-Adenosyl-L-methionine + Phospholipid olefinic fatty acid <-> S-Adenosyl-L-homocysteine + H+ + Phospholipid methylene fatty acid  (cytosol)
   Genes: SEEM954_RS25665

Bile acid synthesis
1. Alcohol Dehydrogenase Bile Acid Biosynthesis
   NAD+ + 5beta-cholestane-3alpha,7alpha,26-triol <-> H+ + NADH + 3alpha,7alpha-dihydroxy-5beta-cholestan-26-al  (cytosol)
   Genes: WP_000152572.1 or SEEM954_RS34980 or SEEM954_RS34080 or SEEM954_RS28075 or WP_000864935.1